One subsystem of 1206743.4 (emmamglass/ProbioticsAndWomensHealth), a genome-scale metabolic model of Nocardia veterana NBRC 100344: 8 reactions and 60 genes.
The model file names no subsystems; reactions are grouped by the subsystem or pathway that their identifiers have in BiGG, VMH, KEGG or MetaCyc, so a group may be only a fragment of its pathway.
The model names genes by KEGG entries, such as gpo:GPOL_c04130. These are probably homologs, not this organism's own genes.

- Triglyceride + CoA <-> 1,2-Diacyl-sn-glycerol + Acyl-CoA in the cytosol. Acyl-Coa:1,2-Diacyl-Sn-Glycerol O-Acyltransferase (EC 2.3.1.20), encoded by gpo:GPOL_c04130 or nno:NONO_c65620 or nno:NONO_c13900 or nno:NONO_c29560 or ace:Acel_0484 or nno:NONO_c01920 or nno:NONO_c29280 or req:REQ_11260 or nno:NONO_c63020 or nno:NONO_c13890 or nno:NONO_c40550 or nno:NONO_c01450 or nsl:BOX37_07350 or nno:NONO_c64020 or rhod:AOT96_25475 or nno:NONO_c49450 or nbr:O3I_018620 or rhb:NY08_4258 or nno:NONO_c01430 or nno:NONO_c48840 or nno:NONO_c29590 or gom:D7316_03457 or nno:NONO_c26120 or nno:NONO_c01440 or nno:NONO_c31670 or nno:NONO_c14260 or gbr:Gbro_0210 or nno:NONO_c08160.
- H2O + 1,2-Diacyl-sn-glycerol <-> Carboxylic acid + Glyceride + H+ in the cytosol. Diacylglycerol Acylhydrolase (EC 3.1.1.3, 3.1.1.79), encoded by nno:NONO_c29580 or nno:NONO_c04440 or cgs:C624_08205 or mmi:MMAR_1547 or rop:ROP_15770 or nno:NONO_c65830 or rha:RHA1_ro06372 or rha:RHA1_ro04722 or aef:GEV26_05150 or rop:ROP_48190 or rop:ROP_64340 or rrz:CS378_05460 or rhs:A3Q41_01124 or mli:MULP_01676 or nno:NONO_c08350 or roa:Pd630_LPD06068 or nno:NONO_c45090.
- H2O + Glyceride <-> Carboxylic acid + H+ + Glycerol in the cytosol. Monoacylglycerol Acylhydrolase (EC 3.1.1.23, 3.1.1.79), encoded by hoh:Hoch_1698 or nno:NONO_c30770 or nno:NONO_c21720.
- Glycerol + ATP <-> ADP + H+ + Glycerol-3-phosphate in the cytosol. ATP:glycerol 3-phosphotransferase (EC 2.7.1.30), encoded by nno:NONO_c11350.
- Glycerol-3-phosphate + H2O -> Glycerol + Phosphate in the cytosol. Sn-Glycerol-3-Phosphate Phosphohydrolase (EC 3.1.3.21), encoded by jte:ASJ30_01335 or gbr:Gbro_2830 or nno:NONO_c25880.
- ATP + 1,2-Diacyl-sn-glycerol <-> ADP + H+ + 1,2-diacyl-sn-glycerol 3-phosphate in the cytosol. ATP:1,2-diacylglycerol 3-phosphotransferase (EC 2.7.1.107), encoded by rhw:BFN03_06375 or ati:AL072_01190 or nno:NONO_c59350 or bcn:Bcen_1660.
- H2O + Triglyceride <-> 1,2-Diacyl-sn-glycerol + Fatty acid + H+ in the cytosol. Triacylglycerol acylhydrolase (EC 3.1.1.3), encoded by nno:NONO_c29580 or nno:NONO_c04440 or cgs:C624_08205 or mmi:MMAR_1547 or rop:ROP_15770 or nno:NONO_c65830 or rha:RHA1_ro06372 or rha:RHA1_ro04722 or aef:GEV26_05150 or rop:ROP_48190 or rop:ROP_64340 or rrz:CS378_05460 or rhs:A3Q41_01124 or mli:MULP_01676 or nno:NONO_c08350 or roa:Pd630_LPD06068 or nno:NONO_c45090.
- D-Glyceraldehyde + H2O + NAD -> Glycerate + NADH + 2 H+ in the cytosol. D-Glyceraldehyde:Nad+ Oxidoreductase (EC 1.2.1.3), encoded by nno:NONO_c20240 or nno:NONO_c11420 or nou:Natoc_2036 or sld:T261_0279.

Genes: gpo:GPOL_c04130, nno:NONO_c65620, nno:NONO_c13900, nno:NONO_c29560, ace:Acel_0484, nno:NONO_c01920, nno:NONO_c29280, req:REQ_11260, nno:NONO_c63020, nno:NONO_c13890, nno:NONO_c40550, nno:NONO_c01450, nsl:BOX37_07350, nno:NONO_c64020, rhod:AOT96_25475, nno:NONO_c49450, nbr:O3I_018620, rhb:NY08_4258, nno:NONO_c01430, nno:NONO_c48840, nno:NONO_c29590, gom:D7316_03457, nno:NONO_c26120, nno:NONO_c01440, nno:NONO_c31670, nno:NONO_c14260, gbr:Gbro_0210, nno:NONO_c08160, nno:NONO_c29580, nno:NONO_c04440, cgs:C624_08205, mmi:MMAR_1547, rop:ROP_15770, nno:NONO_c65830, rha:RHA1_ro06372, rha:RHA1_ro04722, aef:GEV26_05150, rop:ROP_48190, rop:ROP_64340, rrz:CS378_05460, rhs:A3Q41_01124, mli:MULP_01676, nno:NONO_c08350, roa:Pd630_LPD06068, nno:NONO_c45090, nno:NONO_c11350, nno:NONO_c20240, nno:NONO_c11420, nou:Natoc_2036, sld:T261_0279, rhw:BFN03_06375, ati:AL072_01190, nno:NONO_c59350, bcn:Bcen_1660, hoh:Hoch_1698, nno:NONO_c30770, nno:NONO_c21720, jte:ASJ30_01335, gbr:Gbro_2830, nno:NONO_c25880

Subsystem: Glycerolipid metabolism